Starch and sucrose metabolism in Staphylococcus epidermidis NIHLM021
Subsystem of AGORA2 Staphylococcus epidermidis NIHLM021, a genome-scale metabolic model of Staphylococcus epidermidis NIHLM021, version 2.01. It holds 12 reactions and 5 genes.

reaction | equation | compartment | EC | gene rule | PMID
DEXTRINASE: Maltodextrin glucosidase (dextrin) | Dextrin + 5 H2O -> 6 D-glucose | cytosol | 3.2.1.20 | EQW00_RS06725 | -
S1FBFRCTSLT: Sucrose:sucrose 1F-beta-D-fructosyltransferase | 2 Sucrose <-> 1F-beta-D-Fructosylsucrose + D-glucose | cytosol | - | EQW00_RS04735 or HMPREF9982_RS03325 | -
FFSD: beta-fructofuranosidase | H2O + Sucrose 6-phosphate -> D-Fructose + D-Glucose 6-phosphate | cytosol | 3.2.1.26 | - | -
G16BPS: 3 phospho D glyceroyl phosphate alpha D glucose 1 phosphate 6 phosphotransferase | 3-Phospho-D-glyceroyl phosphate + D-Glucose 1-phosphate <-> 3-Phospho-D-glycerate + Alpha-D-Glucose 1,6-bisphosphate | cytosol | - | HMPREF9982_RS04915 | -
ISOMALT: Isomaltose 6-alpha-D-glucanohydrolase | H2O + Isomaltose, Brachiose -> 2 D-glucose | cytosol | 3.2.1.10 | EQW00_RS06725 | -
MALT6PH: maltose-6-phosphate hydrolase | H2O + Maltose 6-phosphate -> D-Glucose 6-phosphate + D-glucose | cytosol | 3.2.1.122 | - | -
MLTG5: Maltodextrin glucosidase (maltoheptaose) | H2O + maltoheptaose -> D-glucose + Maltohexaose | cytosol | 3.2.1.1 | EQW00_RS06725 | -
MLTG4: Maltodextrin glucosidase (maltohexaose) | H2O + Maltohexaose -> D-glucose + maltopentaose | cytosol | 3.2.1.1 | EQW00_RS06725 | -
MLTG3: Maltodextrin glucosidase (maltopentaose) | H2O + maltopentaose -> D-glucose + Maltotetraose | cytosol | 3.2.1.1 | EQW00_RS06725 | -
MLTG2: Maltodextrin glucosidase (maltotetraose) | H2O + Maltotetraose -> D-glucose + maltotriose | cytosol | 3.2.1.1 | EQW00_RS06725 | -
MLTG1: Maltodextrin Glucosidase (Maltotriose) | H2O + maltotriose -> D-glucose + Maltose | cytosol | 3.2.1.20 | EQW00_RS06725 | -
MALT: Alpha-Glucosidase | H2O + Maltose -> 2 D-glucose | cytosol | 3.2.1.20 | EQW00_RS06725 or HMPREF9982_RS07480 | -